iteration2_140601_ijo1366_netrxn_irreversible (dmccloskey/SBaaS): Threonine and Lysine Metabolism
Organism: Escherichia coli str. K-12 substr. MG1655
19 reactions and 12 genes.

reaction | equation | compartment | EC | gene rule | PMID
aminopropanol dehydrogenase reversible | NADH + H+ + Aminoacetone -> 1-Aminopropan-2-ol + NAD+ | cytoplasm | 1.1.1.75, 2.3.1.37 | gldA [b3945] | -
APPLDHr_reverse | NAD+ + 1-Aminopropan-2-ol -> NADH + Aminoacetone + H+ | cytoplasm | - | gldA [b3945] | -
aspartate-semialdehyde dehydrogenase | L-Aspartate 4-semialdehyde + NADP+ + Phosphate -> 4-Phospho-L-aspartate + NADPH + H+ | cytoplasm | 1.2.1.11 | asd [b3433] | -
ASAD_reverse | 4-Phospho-L-aspartate + NADPH + H+ -> L-Aspartate 4-semialdehyde + NADP+ + Phosphate | cytoplasm | - | asd [b3433] | -
HSDy_reverse | NADPH + L-Aspartate 4-semialdehyde + H+ -> NADP+ + L-Homoserine | cytoplasm | - | metL [b3940] or thrA [b0002] | -
homoserine dehydrogenase (NADPH) | NADP+ + L-Homoserine -> L-Aspartate 4-semialdehyde + NADPH + H+ | cytoplasm | 1.1.1.3 | metL [b3940] or thrA [b0002] | -
aspsa_to_sl2a6o | Pyruvate + Succinyl-CoA + NADPH + L-Aspartate 4-semialdehyde -> CoA + NADP+ + H2O + N-Succinyl-2-L-amino-6-oxoheptanedioate | cytoplasm | - | - | -
SDPTA_reverse | L-Glutamate + N-Succinyl-2-L-amino-6-oxoheptanedioate -> N-Succinyl-LL-2,6-diaminoheptanedioate + 2-Oxoglutarate | cytoplasm | - | argD [b3359] | -
succinyldiaminopimelate transaminase | N-Succinyl-LL-2,6-diaminoheptanedioate + 2-Oxoglutarate -> L-Glutamate + N-Succinyl-2-L-amino-6-oxoheptanedioate | cytoplasm | 2.6.1.17 | argD [b3359] | -
succinyl-diaminopimelate desuccinylase | H2O + N-Succinyl-LL-2,6-diaminoheptanedioate -> Succinate + LL-2,6-Diaminoheptanedioate | cytoplasm | 3.5.1.18 | dapE [b2472] | -
diaminopimelate epimerase | LL-2,6-Diaminoheptanedioate -> meso-2,6-Diaminoheptanedioate | cytoplasm | 5.1.1.7 | dapF [b3809] | -
diaminopimelate decarboxylase | H+ + meso-2,6-Diaminoheptanedioate -> L-Lysine + CO2 | cytoplasm | 4.1.1.20 | lysA [b2838] | -
DAPE_reverse | meso-2,6-Diaminoheptanedioate -> LL-2,6-Diaminoheptanedioate | cytoplasm | - | dapF [b3809] | -
hom-L_to_thr-L | H2O + ATP + L-Homoserine -> L-Threonine + H+ + ADP + Phosphate | cytoplasm | - | - | -
Threonine aldolase | L-Threonine -> Glycine + Acetaldehyde | cytoplasm | - | glyA [b2551] or ltaE [b0870] | -
ASPK_reverse | 4-Phospho-L-aspartate + ADP -> ATP + L-Aspartate | cytoplasm | - | thrA [b0002] or metL [b3940] or lysC [b4024] | -
aspartate kinase | L-Aspartate + ATP -> ADP + 4-Phospho-L-aspartate | cytoplasm | 2.7.2.4 | thrA [b0002] or metL [b3940] or lysC [b4024] | -
L-allo-threonine dehydrogenase | NADP+ + L-Allo-threonine -> L-2-Amino-3-oxobutanoate + NADPH + H+ | cytoplasm | 1.1.1.381 | ydfG [b1539] | -
ATHRDHr_reverse | NADPH + L-2-Amino-3-oxobutanoate + H+ -> NADP+ + L-Allo-threonine | cytoplasm | - | ydfG [b1539] | -

Genes: gldA, asd, thrA, metL, lysC, ydfG, lysA, dapF, dapE, argD, glyA, ltaE